Vitamins and Cofactor Biosynthesis in an organism or community that the file does not name
Subsystem of GCF_001425485 (apachecolab/GEM-Generation-Pipeline), a genome-scale metabolic model of an organism or community that the file does not name. It holds 6 reactions and 3 genes.
The model file names no subsystems; reactions are grouped by the subsystem or pathway that their identifiers have in BiGG, VMH, KEGG or MetaCyc, so a group may be only a fragment of its pathway.

1. Adenosylcobinamide-phosphate synthase (ADCPS1), EC 6.3.1.10
   Adenosyl-cobyric acid + 1-Aminopropan-2-ol + ATP -> Adenosyl cobinamide + ADP + H+ + Phosphate  (cytosol)
   Genes: WP_056688123.1

2. Adenosylcobinamide-phosphate synthase (ADCPS2), EC 6.3.1.10
   Adenosyl-cobyric acid + D-1-Aminopropan-2-ol O-phosphate + ATP -> Adenosyl cobinamide phosphate + ADP + H+ + Phosphate  (cytosol)
   Genes: WP_056688123.1

3. Hydroxymethylpyrimidine kinase (CTP) (HMPK2)
   4-Amino-5-hydroxymethyl-2-methylpyrimidine + CTP -> 4-Amino-2-methyl-5-phosphomethylpyrimidine + CDP + H+  (cytosol)
   Genes: WP_056694762.1

4. Hydroxymethylpyrimidine kinase (UTP) (HMPK3)
   4-Amino-5-hydroxymethyl-2-methylpyrimidine + UTP -> 4-Amino-2-methyl-5-phosphomethylpyrimidine + H+ + UDP  (cytosol)
   Genes: WP_056694762.1

5. Hydroxymethylpyrimidine kinase (GTP) (HMPK4)
   4-Amino-5-hydroxymethyl-2-methylpyrimidine + GTP -> 4-Amino-2-methyl-5-phosphomethylpyrimidine + GDP + H+  (cytosol)
   Genes: WP_056694762.1

6. Phosphopantothenate-cysteine ligase (PPNCL), EC 6.3.2.5
   D-4'-Phosphopantothenate + CTP + L-Cysteine -> N-((R)-4-Phosphopantothenoyl)-L-cysteine + CDP + H+ + Phosphate  (cytosol)
   Genes: WP_056688706.1

Genes: WP_056688123.1, WP_056694762.1, WP_056688706.1